Organism: Escherichia coli K-12 MG1655
Source: ECMDB

## Proteins
1-acyl-sn-glycerol-3-phosphate acyltransferase (plsC, b3018, P26647); Acyl carrier protein (acpP, b1094, P0A6A8); CDP-diacylglycerol--serine O-phosphatidyltransferase (pssA, b2585, P23830); Glycerol-3-phosphate acyltransferase (plsB, b4041, P0A7A7); Glycerol-3-phosphate dehydrogenase [NAD(P)+] (gpsA, b3608, P0A6S7); Phosphatidate cytidylyltransferase (cdsA, b0175, P0ABG1); Phosphatidylserine decarboxylase proenzyme (psd, b4160, P0A8K1)

## Metabolites
CDP-DG(10:0/10:0); Carbon dioxide; Coenzyme A; Cytidine monophosphate; Cytidine triphosphate; DG(10:0/10:0/0:0); DG(19:1(9Z)/18:1(9Z)/0:0); Dihydroxyacetone phosphate; Glycerol 3-phosphate; Hydrogen ion; L-Serine; LPA(18:1(9Z)/0:0); NADP; NADPH; Octadecenoyl-CoA (N-C18:1CoA); PE(10:0(3-OH)/10:0(3-OH)); PS(10:0(3-OH)/10:0(3-OH)); Pyrophosphate; Stearoyl-CoA

## Reactions of these enzymes among the pathway's metabolites
1. Dihydroxyacetone phosphate + Hydrogen Ion + NADPH => NADP + Glycerol 3-phosphate; enzyme: Glycerol-3-phosphate dehydrogenase [NAD(P)+] (gpsA)
2. DG(10:0/10:0/0:0) + Hydrogen Ion + Cytidine triphosphate => CDP-DG(10:0/10:0) + Pyrophosphate; enzyme: Phosphatidate cytidylyltransferase (cdsA)
3. CDP-DG(10:0/10:0) + L-Serine => PS(10:0(3-OH)/10:0(3-OH)) + Cytidine monophosphate + Hydrogen Ion; enzyme: CDP-diacylglycerol--serine O-phosphatidyltransferase (pssA)
4. PS(10:0(3-OH)/10:0(3-OH)) + Hydrogen Ion => PE(10:0(3-OH)/10:0(3-OH)) + Carbon dioxide; enzyme: Phosphatidylserine decarboxylase proenzyme (psd)

Pathway: phospholipid biosynthesis CDP-DG(10:0/10:0) I (PW001743)